Pathway: Metabolic pathways - Hymenobacter jejuensis (part 7 of 8)
KEGG pathway hyj01100
Organism: Hymenobacter jejuensis (Prokaryotes > Bacteria > Bacteroidota > Hymenobacter)
Derived from the reference map by orthology, which does not show that the pathway is active here.

## Further reactions
Protoporphyrin <=> Magnesium protoporphyrin. ATP + Protoporphyrin + Magnesium cation + H2O <=> ADP + Orthophosphate + Magnesium protoporphyrin + 2 H+ (R03877, EC 6.6.1.1). Catalysed by magnesium chelatase subunit I: FHG12_20065.
Heme <=> Heme O. Heme + H2O + trans,trans-Farnesyl diphosphate <=> Heme O + Diphosphate (R07411, EC 2.5.1.141). Catalysed by heme o synthase: cyoE (FHG12_13860).
Heme O <=> Heme A. Heme O + H2O + 2 Acceptor <=> Heme A + 2 Reduced acceptor (R07412, EC 1.17.99.9). Catalysed by heme a synthase: FHG12_13855.
Hydroxyproline <=> L-1-Pyrroline-3-hydroxy-5-carboxylate. Hydroxyproline + NAD+ <=> L-1-Pyrroline-3-hydroxy-5-carboxylate + NADH + H+ (R03291, EC 1.5.1.2). Catalysed by pyrroline-5-carboxylate reductase: proC.
Hydroxyproline <=> L-1-Pyrroline-3-hydroxy-5-carboxylate. Hydroxyproline + NADP+ <=> L-1-Pyrroline-3-hydroxy-5-carboxylate + NADPH + H+ (R03293, EC 1.5.1.2). Catalysed by pyrroline-5-carboxylate reductase: proC.
alpha-D-Ribose 1-phosphate <=> D-Ribose 5-phosphate (R01057, EC 5.4.2.2). Catalysed by phosphoglucomutase: FHG12_15290.
UMP <=> UTP. UTP + H2O <=> UMP + Diphosphate (R00662, EC 3.6.1.-). Catalysed by nucleoside triphosphate pyrophosphatase: maf.
UMP <=> Uridine. UMP + H2O <=> Uridine + Orthophosphate (R00963, EC 3.1.3.5). Catalysed by 5'-nucleotidase: FHG12_13250; 5'/3'-nucleotidase: surE.
UMP <=> Uracil. UMP + Diphosphate <=> Uracil + 5-Phospho-alpha-D-ribose 1-diphosphate (R00966, EC 2.4.2.9). Catalysed by uracil phosphoribosyltransferase: FHG12_05790.
UMP <=> Uridine. UTP + Uridine <=> UDP + UMP (R00967). Catalysed by uridine kinase: FHG12_12430.
UMP <=> Uridine. GTP + Uridine <=> GDP + UMP (R00968, EC 2.7.1.48). Catalysed by uridine kinase: FHG12_12430.
UMP <=> Uridine. ITP + Uridine <=> IDP + UMP (R00970). Catalysed by uridine kinase: FHG12_12430.
UMP <=> Uridine. dGTP + Uridine <=> dGDP + UMP (R01880). Catalysed by uridine kinase: FHG12_12430.
UMP <=> Uridine. dTTP + Uridine <=> dTDP + UMP (R02097). Catalysed by uridine kinase: FHG12_12430.
UMP <=> Uridine. dCTP + Uridine <=> dCDP + UMP (R02327). Catalysed by uridine kinase: FHG12_12430.
UMP <=> Uridine. dUTP + Uridine <=> dUDP + UMP (R02332). Catalysed by uridine kinase: FHG12_12430.
Riboflavin <=> FMN. FMN + H2O <=> Riboflavin + Orthophosphate (R00548, EC 3.1.3.2). Catalysed by tartrate-resistant acid phosphatase type 5: FHG12_01380.
Thiamin diphosphate <=> Thiamin monophosphate. Thiamin diphosphate + H2O <=> Thiamin monophosphate + Orthophosphate (R00615, EC 3.6.1.-). Catalysed by ribosome biogenesis GTPase / thiamine phosphate phosphatase: rsgA.
Thiamin diphosphate <=> Thiamin triphosphate. Thiamin diphosphate + ADP <=> Thiamin triphosphate + AMP (R11319, EC 2.7.4.3). Catalysed by adenylate kinase: FHG12_04065.
Inositol 1-phosphate <=> myo-Inositol. Inositol 1-phosphate + H2O <=> myo-Inositol + Orthophosphate (R01185, EC 3.1.3.25). Catalysed by myo-inositol-1(or 4)-monophosphatase: FHG12_08445.
Menaquinone <=> Menaquinol. Menaquinone + H+ + NADH <=> Menaquinol + NAD+ (R02964, EC 1.6.5.2). Catalysed by NAD(P)H dehydrogenase (quinone): wrbA (FHG12_11395); NAD(P)H dehydrogenase (quinone): FHG12_16105.
4-Hydroxybenzoate <=> 3,4-Dihydroxybenzoate. 4-Hydroxybenzoate + Oxygen + NADPH + H+ <=> 3,4-Dihydroxybenzoate + NADP+ + H2O (R01298, EC 1.14.13.2). Catalysed by p-hydroxybenzoate 3-monooxygenase: FHG12_20760.
2-Polyprenyl-6-methoxy-1,4-benzoquinone <=> 2-Polyprenyl-3-methyl-6-methoxy-1,4-benzoquinone. 2-Polyprenyl-6-methoxy-1,4-benzoquinone + S-Adenosyl-L-methionine <=> 2-Polyprenyl-3-methyl-6-methoxy-1,4-benzoquinone + S-Adenosyl-L-homocysteine (R08774). Catalysed by demethylmenaquinone methyltransferase / 2-methoxy-6-polyprenyl-1,4-benzoquinol methylase: ubiE.
Links Ubiquinol and Ubiquinone. 2 Ubiquinol + Oxygen + 4 H+ <=> 2 Ubiquinone + 2 H2O + 4 H+ (R11325, EC 7.1.1.7). Catalysed by cytochrome bd ubiquinol oxidase subunit I: FHG12_00455; cytochrome bd ubiquinol oxidase subunit II: FHG12_00460.
meso-2,6-Diaminoheptanedioate <=> UDP-N-acetylmuramoyl-L-alanyl-gamma-D-glutamyl-meso-2,6-diaminopimelate. ATP + UDP-N-acetylmuramoyl-L-alanyl-D-glutamate + meso-2,6-Diaminoheptanedioate <=> ADP + Orthophosphate + UDP-N-acetylmuramoyl-L-alanyl-gamma-D-glutamyl-meso-2,6-diaminopimelate (R02788, EC 6.3.2.13). Catalysed by UDP-N-acetylmuramoyl-L-alanyl-D-glutamate--2,6-diaminopimelate ligase: FHG12_02765.
UDP-N-acetylmuramoyl-L-alanyl-gamma-D-glutamyl-meso-2,6-diaminopimelate <=> UDP-N-acetylmuramoyl-L-alanyl-D-glutamyl-6-carboxy-L-lysyl-D-alanyl-D-alanine. ATP + UDP-N-acetylmuramoyl-L-alanyl-gamma-D-glutamyl-meso-2,6-diaminopimelate + D-Alanyl-D-alanine <=> ADP + Orthophosphate + UDP-N-acetylmuramoyl-L-alanyl-D-glutamyl-6-carboxy-L-lysyl-D-alanyl-D-alanine (R04617, EC 6.3.2.10). Catalysed by Alr-MurF fusion protein: FHG12_06395; UDP-N-acetylmuramoyl-tripeptide--D-alanyl-D-alanine ligase: FHG12_10725.
UDP-N-acetylmuramoyl-L-alanyl-D-glutamyl-6-carboxy-L-lysyl-D-alanyl-D-alanine <=> Undecaprenyl-diphospho-N-acetylmuramoyl-L-alanyl-D-glutamyl-meso-2,6-diaminopimeloyl-D-alanyl-D-alanine. UDP-N-acetylmuramoyl-L-alanyl-D-glutamyl-6-carboxy-L-lysyl-D-alanyl-D-alanine + di-trans,poly-cis-Undecaprenyl phosphate <=> UMP + Undecaprenyl-diphospho-N-acetylmuramoyl-L-alanyl-D-glutamyl-meso-2,6-diaminopimeloyl-D-alanyl-D-alanine (R05630, EC 2.7.8.13). Catalysed by phospho-N-acetylmuramoyl-pentapeptide-transferase: FHG12_02755.
Undecaprenyl-diphospho-N-acetylmuramoyl-L-alanyl-D-glutamyl-meso-2,6-diaminopimeloyl-D-alanyl-D-alanine <=> Undecaprenyl-diphospho-N-acetylmuramoyl-(N-acetylglucosamine)-L-alanyl-D-glutamyl-meso-2,6-diaminopimeloyl-D-alanyl-D-alanine. Undecaprenyl-diphospho-N-acetylmuramoyl-L-alanyl-D-glutamyl-meso-2,6-diaminopimeloyl-D-alanyl-D-alanine + UDP-N-acetyl-alpha-D-glucosamine <=> Undecaprenyl-diphospho-N-acetylmuramoyl-(N-acetylglucosamine)-L-alanyl-D-glutamyl-meso-2,6-diaminopimeloyl-D-alanyl-D-alanine + UDP (R05032, EC 2.4.1.227). Catalysed by UDP-N-acetylglucosamine--N-acetylmuramyl-(pentapeptide) pyrophosphoryl-undecaprenol N-acetylglucosamine transferase: murG (FHG12_02740).
Sucrose <=> D-Glucose + D-Fructose. Sucrose + H2O <=> D-Fructose + D-Glucose (R00801, EC 3.2.1.10, 3.2.1.20). Catalysed by oligo-1,6-glucosidase: FHG12_01210; alpha-glucosidase: FHG12_11455, FHG12_14290, FHG12_16660, FHG12_16755, FHG12_16760.
alpha,alpha-Trehalose <=> D-Glucose. alpha,alpha-Trehalose + H2O <=> 2 D-Glucose (R00010, EC 3.2.1.28). Catalysed by alpha,alpha-trehalase: treA (FHG12_07155).
UDP-glucose <=> alpha,alpha'-Trehalose 6-phosphate. UDP-glucose + alpha-D-Glucose 6-phosphate <=> UDP + alpha,alpha'-Trehalose 6-phosphate (R02737, EC 2.4.1.15). Catalysed by trehalose 6-phosphate synthase/phosphatase: FHG12_10630, FHG12_16290.
alpha,alpha'-Trehalose 6-phosphate <=> alpha,alpha-Trehalose. alpha,alpha'-Trehalose 6-phosphate + H2O <=> alpha,alpha-Trehalose + Orthophosphate (R02778, EC 3.1.3.12). Catalysed by trehalose 6-phosphate synthase/phosphatase: FHG12_10630, FHG12_16290.
Cellobiose <=> D-Glucose. Cellobiose + H2O <=> 2 D-Glucose (R00306, EC 3.2.1.21). Catalysed by beta-glucosidase: FHG12_00965, FHG12_01785, bglX, FHG12_09215, FHG12_16335, FHG12_16350; beta-glucosidase: FHG12_20690.
Cellulose <=> Cellodextrin. Cellulose + H2O <=> Cellulose + Cellodextrin (R11307, EC 3.2.1.4). Catalysed by endoglucanase: FHG12_01820.
Cellodextrin <=> Cellobiose. Cellodextrin + (n-2) H2O <=> (n-2) D-Glucose + Cellobiose (R02887, EC 3.2.1.21). Catalysed by beta-glucosidase: FHG12_00965, FHG12_01785, bglX, FHG12_09215, FHG12_16335, FHG12_16350; beta-glucosidase: FHG12_20690.
Cellodextrin <=> Cellobiose (R11308, EC 3.2.1.4). Catalysed by endoglucanase: FHG12_01820.
beta-D-Glucoside <=> D-Glucose. beta-D-Glucoside + H2O <=> D-Glucose + ROH (R03527, EC 3.2.1.21). Catalysed by beta-glucosidase: FHG12_00965, FHG12_01785, bglX, FHG12_09215, FHG12_16335, FHG12_16350; beta-glucosidase: FHG12_20690.
D-Glucuronolactone <=> D-Glucarate. D-Glucuronolactone + NAD+ + 2 H2O <=> D-Glucarate + NADH + H+ (R02957, EC 1.2.1.3). Catalysed by aldehyde dehydrogenase (NAD+): FHG12_10370.
3-Dehydro-L-gulonate <=> (4R,5S)-4,5,6-Trihydroxy-2,3-dioxohexanoate. 3-Dehydro-L-gulonate + NAD+ <=> (4R,5S)-4,5,6-Trihydroxy-2,3-dioxohexanoate + NADH + H+ (R02637, EC 1.1.1.130). Catalysed by 3-dehydro-L-gulonate 2-dehydrogenase: FHG12_13530.
3-Dehydro-L-gulonate <=> (4R,5S)-4,5,6-Trihydroxy-2,3-dioxohexanoate. 3-Dehydro-L-gulonate + NADP+ <=> (4R,5S)-4,5,6-Trihydroxy-2,3-dioxohexanoate + NADPH + H+ (R02639, EC 1.1.1.130). Catalysed by 3-dehydro-L-gulonate 2-dehydrogenase: FHG12_13530.
L-Arabinose <=> L-Ribulose (R01761, EC 5.3.1.4). Catalysed by L-arabinose isomerase: araA (FHG12_15565), FHG12_16650.
Indole-3-acetaldehyde <=> Indole-3-acetate. Indole-3-acetaldehyde + NAD+ + H2O <=> Indole-3-acetate + NADH + H+ (R02678, EC 1.2.1.3). Catalysed by aldehyde dehydrogenase (NAD+): FHG12_10370.
Indolepyruvate <=> Indole-3-acetate. Indolepyruvate + NADPH + H+ + Oxygen <=> Indole-3-acetate + NADP+ + H2O + CO2 (R10181, EC 1.14.13.168). Catalysed by indole-3-pyruvate monooxygenase: FHG12_02165.
(Indol-3-yl)acetamide <=> Indole-3-acetate. (Indol-3-yl)acetamide + H2O <=> Indole-3-acetate + Ammonia (R03096, EC 3.5.1.4). Catalysed by amidase: FHG12_07185, FHG12_19520.
L-Formylkynurenine <=> Formylanthranilate. L-Formylkynurenine + H2O <=> Formylanthranilate + L-Alanine (R03936, EC 3.7.1.3). Catalysed by kynureninase: kynU.
Anthranilate <=> L-Kynurenine. L-Kynurenine + H2O <=> Anthranilate + L-Alanine (R00987, EC 3.7.1.3). Catalysed by kynureninase: kynU.
3-Hydroxyanthranilate <=> Cinnavalininate. 2 3-Hydroxyanthranilate + 4 Oxygen <=> Cinnavalininate + 2 Superoxide + 2 Hydrogen peroxide + 2 H+ (R02670, EC 1.11.1.6). Catalysed by catalase: FHG12_13560, FHG12_18405.
Nicotinate D-ribonucleotide <=> Nicotinate. Nicotinate D-ribonucleotide + Diphosphate + ADP + Orthophosphate <=> Nicotinate + 5-Phospho-alpha-D-ribose 1-diphosphate + ATP + H2O + H+ (R01724, EC 6.3.4.21). Catalysed by nicotinate phosphoribosyltransferase: FHG12_10565.
Nicotinate <=> Nicotinamide. Nicotinamide + H2O <=> Nicotinate + Ammonia (R01268, EC 3.5.1.19). Catalysed by nicotinamidase/pyrazinamidase: pncA (FHG12_01315).
Nicotinate D-ribonucleotide <=> Nicotinate D-ribonucleoside. Nicotinate D-ribonucleotide + H2O <=> Nicotinate D-ribonucleoside + Orthophosphate (R03346, EC 3.1.3.5). Catalysed by 5'-nucleotidase: FHG12_13250; 5'/3'-nucleotidase: surE.
Nicotinate D-ribonucleoside <=> Nicotinate. Nicotinate D-ribonucleoside + Orthophosphate <=> Nicotinate + alpha-D-Ribose 1-phosphate + H+ (R02295, EC 2.4.2.1). Catalysed by purine-nucleoside phosphorylase: FHG12_03030.
NAD+ <=> NADP+. ATP + NAD+ <=> ADP + NADP+ (R00104, EC 2.7.1.23). Catalysed by NAD+ kinase: FHG12_06305.
NAD+ <=> Nicotinamide. NAD+ + Histone N6-acetyl-L-lysine + H2O <=> Nicotinamide + Histone-L-lysine + O-Acetyl-ADP-ribose + H+ (R10633, EC 2.3.1.286). Catalysed by NAD-dependent protein deacetylase/lipoamidase: FHG12_20470.
NAD+ <=> Nicotinamide. NAD+ + Protein N6-acetyl-L-lysine + H2O <=> Nicotinamide + Protein lysine + O-Acetyl-ADP-ribose + H+ (R10634, EC 2.3.1.286). Catalysed by NAD-dependent protein deacetylase/lipoamidase: FHG12_20470.
dGDP <=> dGTP. dGTP + Pyruvate <=> dGDP + Phosphoenolpyruvate (R01858, EC 2.7.1.40). Catalysed by pyruvate kinase: pyk.
dGDP <=> dGMP. ATP + dGMP <=> ADP + dGDP (R02090, EC 2.7.4.8). Catalysed by guanylate kinase: FHG12_11595.
dCDP <=> dCMP. ATP + dCMP <=> ADP + dCDP (R01665, EC 2.7.4.25). Catalysed by CMP/dCMP kinase: FHG12_04875.
4-Methyl-2-oxopentanoate <=> L-Leucine. L-Leucine + H2O + NAD+ <=> 4-Methyl-2-oxopentanoate + Ammonia + NADH + H+ (R01088, EC 1.4.1.9). Catalysed by leucine dehydrogenase: FHG12_07785.
Links Enzyme N6-(lipoyl)lysine + 4-Methyl-2-oxopentanoate and [Dihydrolipoyllysine-residue (2-methylpropanoyl)transferase] S-(3-methylbutanoyl)dihydrolipoyllysine. 4-Methyl-2-oxopentanoate + Enzyme N6-(lipoyl)lysine <=> [Dihydrolipoyllysine-residue (2-methylpropanoyl)transferase] S-(3-methylbutanoyl)dihydrolipoyllysine + CO2 (R01702, EC 1.2.4.4). Catalysed by 2-oxoisovalerate dehydrogenase E1 component: FHG12_10050, FHG12_18205.
L-Alanine <=> Pyruvate. L-Alanine + NAD+ + H2O <=> Pyruvate + Ammonia + NADH + H+ (R00396, EC 1.4.1.1). Catalysed by alanine dehydrogenase: ald (FHG12_00705), FHG12_19755.
L-Alanine <=> D-Alanine (R00401, EC 5.1.1.1). Catalysed by Alr-MurF fusion protein: FHG12_06395.
2,3-Dihydroxytoluene <=> 2-Hydroxy-6-keto-2,4-heptadienoate. 2,3-Dihydroxytoluene + Oxygen <=> 2-Hydroxy-6-keto-2,4-heptadienoate (R04089, EC 1.13.11.2). Catalysed by catechol 2,3-dioxygenase: FHG12_01990.
4-Guanidinobutanamide <=> 4-Guanidinobutanoate. 4-Guanidinobutanamide + H2O <=> 4-Guanidinobutanoate + Ammonia (R03180, EC 3.5.1.4). Catalysed by amidase: FHG12_07185, FHG12_19520.
Indole <=> L-Tryptophan. L-Serine + Indole <=> L-Tryptophan + H2O (R00674, EC 4.2.1.20). Catalysed by tryptophan synthase alpha chain: FHG12_00575; tryptophan synthase beta chain: trpB.
Pyridoxal phosphate <=> Pyridoxamine phosphate. Pyridoxamine phosphate + H2O + Oxygen <=> Pyridoxal phosphate + Ammonia + Hydrogen peroxide (R00277, EC 1.4.3.5). Catalysed by pyridoxamine 5'-phosphate oxidase: pdxH.
D-Gluconic acid <=> D-Glucono-1,5-lactone. D-Glucono-1,5-lactone + H2O <=> D-Gluconic acid (R01519, EC 3.1.1.17). Catalysed by gluconolactonase: FHG12_07130.
D-Glucono-1,5-lactone <=> beta-D-Glucose. beta-D-Glucose + NAD+ <=> D-Glucono-1,5-lactone + NADH + H+ (R01520, EC 1.1.1.47). Catalysed by glucose 1-dehydrogenase: FHG12_00230.
D-Glucono-1,5-lactone <=> beta-D-Glucose. beta-D-Glucose + NADP+ <=> D-Glucono-1,5-lactone + NADPH + H+ (R01521, EC 1.1.1.47). Catalysed by glucose 1-dehydrogenase: FHG12_00230.
D-Gluconic acid <=> 6-Phospho-D-gluconate. ATP + D-Gluconic acid <=> ADP + 6-Phospho-D-gluconate (R01737, EC 2.7.1.12). Catalysed by gluconokinase: FHG12_15665.
O-Phospho-L-serine <=> L-Cysteine. O-Phospho-L-serine + Hydrogen sulfide <=> L-Cysteine + Orthophosphate (R07274, EC 2.5.1.47). Catalysed by cysteine synthase: cysK.
Tryptamine <=> Indole-3-acetaldehyde. Tryptamine + H2O + Oxygen <=> Indole-3-acetaldehyde + Ammonia + Hydrogen peroxide (R02173, EC 1.4.3.4). Catalysed by monoamine oxidase: FHG12_15680.
Thymidine <=> dTMP. ATP + Thymidine <=> ADP + dTMP (R01567, EC 2.7.1.21). Catalysed by thymidine kinase: FHG12_05530.
dTTP <=> dTMP. dTTP + H2O <=> dTMP + Diphosphate (R11323, EC 3.6.1.-). Catalysed by nucleoside triphosphate pyrophosphatase: maf.
Thymidine <=> dTMP. dTMP + H2O <=> Thymidine + Orthophosphate (R01569, EC 3.1.3.5). Catalysed by 5'-nucleotidase: FHG12_13250; 5'/3'-nucleotidase: surE.
7,8-Diaminononanoate <=> 8-Amino-7-(carboxyamino)nonanoate. 7,8-Diaminononanoate + CO2 <=> 8-Amino-7-(carboxyamino)nonanoate (R12933, EC 6.3.3.3). Catalysed by dethiobiotin synthetase: bioD.
3-Hydroxypimeloyl-CoA <=> 3-Oxopimeloyl-CoA. 3-Hydroxypimeloyl-CoA + NAD+ <=> 3-Oxopimeloyl-CoA + NADH + H+ (R05305, EC 1.1.1.35). Catalysed by 3-hydroxyacyl-CoA dehydrogenase: FHG12_06140.
3-Oxopimeloyl-CoA <=> Glutaryl-CoA. 3-Oxopimeloyl-CoA + CoA <=> Glutaryl-CoA + Acetyl-CoA (R05586, EC 2.3.1.16). Catalysed by acetyl-CoA acyltransferase: FHG12_06135.
Biotin <=> Biotinyl-5'-AMP. ATP + Biotin <=> Diphosphate + Biotinyl-5'-AMP (R01074, EC 6.3.4.15). Catalysed by BirA family transcriptional regulator, biotin operon repressor / biotin---[acetyl-CoA-carboxylase] ligase: FHG12_12575.
Biotinyl-5'-AMP <=> Holo-[carboxylase]. Biotinyl-5'-AMP + Apo-[carboxylase] <=> AMP + Holo-[carboxylase] (R05145, EC 6.3.4.15). Catalysed by BirA family transcriptional regulator, biotin operon repressor / biotin---[acetyl-CoA-carboxylase] ligase: FHG12_12575.
Allantoate <=> (S)-Ureidoglycine. Allantoate + H2O <=> (S)-Ureidoglycine + Ammonia + CO2 (R02423, EC 3.5.3.9). Catalysed by allantoate deiminase: FHG12_10340.
(S)-Ureidoglycine <=> (S)-Ureidoglycolate. (S)-Ureidoglycine + H2O <=> (S)-Ureidoglycolate + Ammonia (R05554, EC 3.5.3.26). Catalysed by (S)-ureidoglycine aminohydrolase: FHG12_10335.
Urea <=> HCO3-. Urea + 2 H2O <=> HCO3- + 2 Ammonia (R13420, EC 3.5.1.5). Catalysed by urease subunit alpha: ureC (FHG12_14415); urease subunit gamma/beta: ureB (FHG12_14425).
HCO3- <=> CO2. HCO3- + H+ <=> CO2 + H2O (R10092, EC 4.2.1.1). Catalysed by carbonic anhydrase: FHG12_01615.
Starch <=> alpha-D-Glucose. Starch + H2O <=> D-Glucose + Starch (R01790, EC 3.2.1.3). Catalysed by glucan 1,4-alpha-glucosidase: FHG12_03600, FHG12_18265.
Maltose <=> D-Glucose. Maltose + H2O <=> 2 D-Glucose (R00028, EC 3.2.1.20). Catalysed by alpha-glucosidase: FHG12_11455, FHG12_14290, FHG12_16660, FHG12_16755, FHG12_16760.
Maltose <=> D-Glucose. Amylose + n D-Glucose <=> n Maltose (R05196, EC 2.4.1.25). Catalysed by 4-alpha-glucanotransferase: FHG12_09575.
Tetrahydrobiopterin <=> 4a-Hydroxytetrahydrobiopterin. L-Phenylalanine + Tetrahydrobiopterin + Oxygen <=> L-Tyrosine + 4a-Hydroxytetrahydrobiopterin (R07211, EC 1.14.16.1). Catalysed by phenylalanine-4-hydroxylase: FHG12_00550.
4a-Hydroxytetrahydrobiopterin <=> Dihydrobiopterin. 4a-Hydroxytetrahydrobiopterin <=> Dihydrobiopterin + H2O (R04734, EC 4.2.1.96). Catalysed by 4a-hydroxytetrahydrobiopterin dehydratase: FHG12_08460.
Tetrahydrobiopterin <=> 7,8-Dihydrobiopterin. Tetrahydrobiopterin + NADP+ <=> 7,8-Dihydrobiopterin + NADPH + H+ (R11765, EC 1.5.1.3). Catalysed by dihydrofolate reductase: FHG12_15405.
Naringenin <=> Naringenin 7-O-beta-D-glucoside. Naringenin 7-O-beta-D-glucoside + H2O <=> Naringenin + beta-D-Glucose (R13081, EC 3.2.1.21). Catalysed by beta-glucosidase: FHG12_00965, FHG12_01785, bglX, FHG12_09215, FHG12_16335, FHG12_16350; beta-glucosidase: FHG12_20690.
Tyramine <=> 4-Hydroxyphenylacetaldehyde. Tyramine + H2O + Oxygen <=> 4-Hydroxyphenylacetaldehyde + Ammonia + Hydrogen peroxide (R02382, EC 1.4.3.4). Catalysed by monoamine oxidase: FHG12_15680.
(S)-4-Hydroxymandelonitrile <=> Dhurrin. Dhurrin + H2O <=> (S)-4-Hydroxymandelonitrile + beta-D-Glucose (R10035, EC 3.2.1.21). Catalysed by beta-glucosidase: FHG12_00965, FHG12_01785, bglX, FHG12_09215, FHG12_16335, FHG12_16350; beta-glucosidase: FHG12_20690.
N-Acylsphingosine <=> Glucosylceramide. Glucosylceramide + H2O <=> D-Glucose + N-Acylsphingosine (R01498, EC 3.2.1.45). Catalysed by glucosylceramidase: FHG12_01825, FHG12_07470, FHG12_07475, FHG12_16340.
L-Ribulose 5-phosphate <=> L-Ribulose. ATP + L-Ribulose <=> ADP + L-Ribulose 5-phosphate (R02439, EC 2.7.1.16). Catalysed by L-ribulokinase: FHG12_15555.
Molybdoenzyme molybdenum cofactor <=> Guanylyl molybdenum cofactor. Molybdoenzyme molybdenum cofactor + GTP <=> Guanylyl molybdenum cofactor + Diphosphate (R11581, EC 2.7.7.77). Catalysed by molybdenum cofactor guanylyltransferase: FHG12_09500.
Molybdoenzyme molybdenum cofactor <=> Cytidylyl molybdenum cofactor. Molybdoenzyme molybdenum cofactor + CTP <=> Cytidylyl molybdenum cofactor + Diphosphate (R11582, EC 2.7.7.76). Catalysed by molybdenum cofactor cytidylyltransferase: FHG12_00745.
Dopamine <=> 3,4-Dihydroxyphenylacetaldehyde. Dopamine + H2O + Oxygen <=> 3,4-Dihydroxyphenylacetaldehyde + Ammonia + Hydrogen peroxide (R04300, EC 1.4.3.4). Catalysed by monoamine oxidase: FHG12_15680.
3-Methoxytyramine <=> 3-Methoxy-4-hydroxyphenylacetaldehyde. 3-Methoxytyramine + H2O + Oxygen <=> 3-Methoxy-4-hydroxyphenylacetaldehyde + Hydrogen peroxide + Ammonia (R04890, EC 1.4.3.4). Catalysed by monoamine oxidase: FHG12_15680.
5-Oxoproline <=> L-Glutamate. ATP + 5-Oxoproline + 2 H2O <=> ADP + Orthophosphate + L-Glutamate (R00251, EC 3.5.2.9). Catalysed by 5-oxoprolinase (ATP-hydrolysing) subunit A: FHG12_19560.
Propanoate <=> Propanoyl-CoA. ATP + Propanoate + CoA <=> AMP + Diphosphate + Propanoyl-CoA (R00925, EC 6.2.1.1, 6.2.1.17). Catalysed by acetyl-CoA synthetase: acs; propionyl-CoA synthetase: FHG12_19710.
Propanoate <=> Propanoyl phosphate. ATP + Propanoate <=> ADP + Propanoyl phosphate (R01353, EC 2.7.2.1). Catalysed by acetate kinase: FHG12_00780.
D-Tagatose 6-phosphate <=> D-Tagatose 1,6-bisphosphate. D-Tagatose 6-phosphate + ATP <=> D-Tagatose 1,6-bisphosphate + ADP (R03236, EC 2.7.1.11). Catalysed by 6-phosphofructokinase 1: pfkA; 6-phosphofructokinase 2: FHG12_05185.
D-Tagatose 6-phosphate <=> D-Tagatose 1,6-bisphosphate. CTP + D-Tagatose 6-phosphate <=> CDP + D-Tagatose 1,6-bisphosphate (R03237, EC 2.7.1.11). Catalysed by 6-phosphofructokinase 1: pfkA; 6-phosphofructokinase 2: FHG12_05185.
D-Tagatose 6-phosphate <=> D-Tagatose 1,6-bisphosphate. UTP + D-Tagatose 6-phosphate <=> UDP + D-Tagatose 1,6-bisphosphate (R03238, EC 2.7.1.11). Catalysed by 6-phosphofructokinase 1: pfkA; 6-phosphofructokinase 2: FHG12_05185.
D-Tagatose 6-phosphate <=> D-Tagatose 1,6-bisphosphate. ITP + D-Tagatose 6-phosphate <=> IDP + D-Tagatose 1,6-bisphosphate (R03239, EC 2.7.1.11). Catalysed by 6-phosphofructokinase 1: pfkA; 6-phosphofructokinase 2: FHG12_05185.
myo-Inositol 4-phosphate <=> myo-Inositol. myo-Inositol 4-phosphate + H2O <=> myo-Inositol + Orthophosphate (R01186, EC 3.1.3.25). Catalysed by myo-inositol-1(or 4)-monophosphatase: FHG12_08445.
4-Aminobutyraldehyde <=> 4-Aminobutanoate. 4-Aminobutyraldehyde + NADP+ + H2O <=> 4-Aminobutanoate + NADPH + H+ (R01986, EC 1.2.1.3). Catalysed by aldehyde dehydrogenase (NAD+): FHG12_10370.
4-Aminobutyraldehyde <=> 4-Aminobutanoate. 4-Aminobutyraldehyde + NAD+ + H2O <=> 4-Aminobutanoate + NADH + H+ (R02549, EC 1.2.1.3). Catalysed by aldehyde dehydrogenase (NAD+): FHG12_10370.
Putrescine <=> N-Acetylputrescine. Acetyl-CoA + Putrescine <=> CoA + N-Acetylputrescine (R01154, EC 2.3.1.57). Catalysed by diamine N-acetyltransferase: FHG12_11935.
L-Noradrenaline <=> 3,4-Dihydroxymandelaldehyde. L-Noradrenaline + H2O + Oxygen <=> 3,4-Dihydroxymandelaldehyde + Ammonia + Hydrogen peroxide (R02532, EC 1.4.3.4). Catalysed by monoamine oxidase: FHG12_15680.
3,4-Dihydroxymandelaldehyde <=> L-Adrenaline. L-Adrenaline + H2O + Oxygen <=> 3,4-Dihydroxymandelaldehyde + Methylamine + Hydrogen peroxide (R02919, EC 1.4.3.4). Catalysed by monoamine oxidase: FHG12_15680.
L-Metanephrine <=> 3-Methoxy-4-hydroxyphenylglycolaldehyde. L-Metanephrine + H2O + Oxygen <=> 3-Methoxy-4-hydroxyphenylglycolaldehyde + Hydrogen peroxide + Methylamine (R04894, EC 1.4.3.4). Catalysed by monoamine oxidase: FHG12_15680.
L-Normetanephrine <=> 3-Methoxy-4-hydroxyphenylglycolaldehyde. L-Normetanephrine + H2O + Oxygen <=> 3-Methoxy-4-hydroxyphenylglycolaldehyde + Ammonia + Hydrogen peroxide (R04893, EC 1.4.3.4). Catalysed by monoamine oxidase: FHG12_15680.
Creatinine <=> N-Methylhydantoin. Creatinine + H2O <=> N-Methylhydantoin + Ammonia (R02922, EC 3.5.4.21). Catalysed by cytosine/creatinine deaminase: FHG12_17300.
L-Glutamate 5-semialdehyde <=> L-Glutamate. L-Glutamate 5-semialdehyde + NAD+ + H2O <=> L-Glutamate + NADH + H+ (R00245, EC 1.2.1.88). Catalysed by 1-pyrroline-5-carboxylate dehydrogenase: pruA.
3'-Phosphoadenylyl sulfate <=> Adenylyl sulfate. 3'-Phosphoadenylyl sulfate + H2O <=> Adenylyl sulfate + Orthophosphate (R00508, EC 3.1.3.7). Catalysed by bifunctional oligoribonuclease and PAP phosphatase NrnA: FHG12_05495.
D-Galactose <=> D-Tagatose (R13545, EC 5.3.1.4). Catalysed by L-arabinose isomerase: araA, FHG12_16650.
UDP-L-arabinose <=> UDP-L-arabinofuranose (R09009, EC 5.4.99.9). Catalysed by UDP-galactopyranose mutase: glf.
Arabinan <=> L-Arabinose. Arabinan + H2O <=> Arabinan + L-Arabinose (R01762, EC 3.2.1.55). Catalysed by alpha-L-arabinofuranosidase: FHG12_15575, FHG12_15600.
Lactose <=> alpha-D-Glucose + D-Galactose. Lactose + H2O <=> alpha-D-Glucose + D-Galactose (R01678, EC 3.2.1.23). Catalysed by beta-galactosidase: FHG12_00890, FHG12_09135, FHG12_17135.
Raffinose <=> Sucrose. Raffinose + H2O <=> D-Galactose + Sucrose (R01103, EC 3.2.1.22). Catalysed by alpha-galactosidase: FHG12_15580, FHG12_16655, FHG12_20625.
Melibiose <=> D-Glucose. Melibiose + H2O <=> D-Galactose + D-Glucose (R01101, EC 3.2.1.22). Catalysed by alpha-galactosidase: FHG12_15580, FHG12_16655, FHG12_20625.
D-Gal alpha 1->6D-Gal alpha 1->6D-Glucose <=> D-Galactose. D-Gal alpha 1->6D-Gal alpha 1->6D-Glucose + H2O <=> D-Galactose + Melibiose (R05549, EC 3.2.1.22). Catalysed by alpha-galactosidase: FHG12_15580, FHG12_16655, FHG12_20625.
Raffinose <=> Stachyose. Stachyose + H2O <=> Raffinose + D-Galactose (R03634, EC 3.2.1.22). Catalysed by alpha-galactosidase: FHG12_15580, FHG12_16655, FHG12_20625.
sn-Glycerol 3-phosphate <=> Glycerone phosphate. sn-Glycerol 3-phosphate + NAD+ <=> Glycerone phosphate + NADH + H+ (R00842, EC 1.1.1.94). Catalysed by glycerol-3-phosphate dehydrogenase (NAD(P)+): FHG12_18390.
sn-Glycerol 3-phosphate <=> Glycerone phosphate. sn-Glycerol 3-phosphate + NADP+ <=> Glycerone phosphate + NADPH + H+ (R00844, EC 1.1.1.94). Catalysed by glycerol-3-phosphate dehydrogenase (NAD(P)+): FHG12_18390.
sn-Glycerol 3-phosphate <=> Glycerol. ATP + Glycerol <=> ADP + sn-Glycerol 3-phosphate (R00847, EC 2.7.1.30). Catalysed by glycerol kinase: glpK (FHG12_18040).
sn-Glycerol 3-phosphate <=> Glycerone phosphate. sn-Glycerol 3-phosphate + FAD <=> Glycerone phosphate + FADH2 (R00848, EC 1.1.5.3). Catalysed by glycerol-3-phosphate dehydrogenase: FHG12_18035.
sn-Glycerol 3-phosphate <=> 1-Acyl-sn-glycerol 3-phosphate. Acyl phosphate + sn-Glycerol 3-phosphate <=> 1-Acyl-sn-glycerol 3-phosphate + Orthophosphate (R12241, EC 2.3.1.275). Catalysed by acyl phosphate:glycerol-3-phosphate acyltransferase: plsY (FHG12_05885).
1,2-Diacyl-sn-glycerol <=> Phosphatidate. ATP + 1,2-Diacyl-sn-glycerol <=> ADP + Phosphatidate (R02240, EC 2.7.1.107). Catalysed by diacylglycerol kinase (ATP): FHG12_08265.
1,2-Diacyl-sn-glycerol <=> 3-D-Glucosyl-1,2-diacylglycerol. UDP-glucose + 1,2-Diacyl-sn-glycerol <=> UDP + 3-D-Glucosyl-1,2-diacylglycerol (R02689, EC 2.4.1.336). Catalysed by 1,2-diacylglycerol 3-beta-glucosyltransferase: FHG12_01155, FHG12_08625.
N-Acetyl-D-glucosamine 6-phosphate <=> D-Glucosamine 6-phosphate. N-Acetyl-D-glucosamine 6-phosphate + H2O <=> D-Glucosamine 6-phosphate + Acetate (R02059, EC 3.5.1.25). Catalysed by N-acetylglucosamine-6-phosphate deacetylase: nagA (FHG12_04525).
N-Acetyl-D-glucosamine 6-phosphate <=> N-Acetylmuramic acid 6-phosphate. (R)-Lactate + N-Acetyl-D-glucosamine 6-phosphate <=> N-Acetylmuramic acid 6-phosphate + H2O (R08555, EC 4.2.1.126). Catalysed by N-acetylmuramic acid 6-phosphate etherase: murQ (FHG12_06165).
1-Aminocyclopropane-1-carboxylate <=> 2-Oxobutanoate. 1-Aminocyclopropane-1-carboxylate + H2O <=> 2-Oxobutanoate + Ammonia (R00997, EC 3.5.99.7). Catalysed by 1-aminocyclopropane-1-carboxylate deaminase: FHG12_06430.
Lactosylceramide <=> Globotriaosylceramide. H2O + Globotriaosylceramide <=> D-Galactose + Lactosylceramide (R05961, EC 3.2.1.22). Catalysed by alpha-galactosidase: FHG12_15580, FHG12_16655, FHG12_20625.
Globotriaosylceramide <=> Globoside. H2O + Globoside <=> N-Acetyl-D-galactosamine + Globotriaosylceramide (R05963, EC 3.2.1.52). Catalysed by hexosaminidase: FHG12_13920.
GM3 <=> GM2. GM2 + H2O <=> GM3 + N-Acetyl-D-galactosamine (R06004, EC 3.2.1.52). Catalysed by hexosaminidase: FHG12_13920.
4-(4-Deoxy-alpha-D-gluc-4-enuronosyl)-D-galacturonate <=> 5-Dehydro-4-deoxy-D-glucuronate. 4-(4-Deoxy-alpha-D-gluc-4-enuronosyl)-D-galacturonate <=> 2 5-Dehydro-4-deoxy-D-glucuronate (R04382, EC 4.2.2.6). Catalysed by oligogalacturonide lyase: FHG12_04685.
Digalacturonate <=> 4-Deoxy-L-threo-hex-4-enopyranuronate. Digalacturonate <=> 4-Deoxy-L-threo-hex-4-enopyranuronate + D-Galacturonate (R13198, EC 4.2.2.6). Catalysed by oligogalacturonide lyase: FHG12_04685.
Ethanolamine <=> Acetaldehyde. Ethanolamine <=> Acetaldehyde + Ammonia (R00749, EC 4.3.1.7). Catalysed by ethanolamine ammonia-lyase large subunit: FHG12_00085; ethanolamine ammonia-lyase small subunit: FHG12_00080.
D-Glucose 6-phosphate <=> D-Fructose 6-phosphate (R00771, EC 5.3.1.9). Catalysed by transaldolase / glucose-6-phosphate isomerase: FHG12_09235.
